AGORA2 Helicobacter pylori NQ1712: Inositol phosphate metabolism
Organism: Helicobacter pylori NQ1712
3 reactions and 4 genes.
Reactions are grouped by the subsystem they have in other AGORA2 strains.

- ATP + 1D-myo-inositol 1,4,5-trisphosphate(6-) -> ADP + H+ + 1D-myo-inositol 1,3,4,5-tetrakisphosphate(8-) in the cytoplasm. Inositol-1, 4, 5-Trisphosphate 3-Kinase, encoded by HPNQ1712_RS03320 or WP_000833895.1.
- H2O + myo-inositol hexakisphosphate(12-) <-> myo-inositol 1,3,4,5,6-pentakisphosphate(10-) + phosphate in the cytoplasm. myo-Inositol-hexakisphosphate 6-phosphohydrolase, encoded by HPNQ1712_RS04525.
- ATP + 1-phosphatidyl-1D-myo-inositol 4-phosphate(3-) <-> ADP + H+ + phosphatidylinositol 4,5-bisphosphate in the cytoplasm. ATP:1-phosphatidyl-1D-myo-inositol-4-phosphate 5-phosphotransferase, encoded by WP_001164307.1.